Organism: Mus musculus
Category: Metabolic
Propagated by homology from PW042831

Summary
A triglyceride (TG, triacylglycerol, TAG, or triacylglyceride) is an ester derived from glycerol and three fatty acids. Triglycerides are the main constituents of body fat in humans and other animals, as well as vegetable fat. They are also present in the blood to enable the bidirectional transference of adipose fat and blood glucose from the liver, and are a major component of human skin oils. (Wikipedia) De novo biosynthesis of triglycerides is also known as the phosphatidic acid pathway, and it is mainly associated with the liver and adipose tissue. All membrane-localized enzymes are coloured dark green in the image. First, dihydroxyacetone phosphate (or glycerone phosphate) from glycolysis is used by the cytosolic enzyme glycerol-3-phosphate dehydrogenase [NAD(+)] to synthesize sn-glycerol 3-phosphate. Second, the mitochondrial outer membrane enzyme glycerol-3-phosphate acyltransferase esterifies an acyl-group to the sn-1 position of sn-glycerol 3-phosphate to form 1-acyl-sn-glycerol 3-phosphate (lysophosphatidic acid or LPA). The next three steps are localized to the endoplasmic reticulum membrane. The enzyme 1-acyl-sn-glycerol-3-phosphate acyltransferase converts LPA into phosphatidic acid (1,2-diacyl-sn-glycerol 3-phosphate) by esterifying an acyl-group to the sn-2 position of the glycerol backbone. Next, magnesium-dependent phosphatidate phosphatase catalyzes the conversion of phosphatidic acid into diacylglycerol. Last, the enzyme diacylglycerol O-acyltransferase synthesizes triacylglycerol from diacylglycerol and a fatty acyl-CoA.

Reactions among these elements
1. Dihydroxyacetone phosphate + NADH => Glycerol 3-phosphate + NAD; catalysed by Glycerol-3-phosphate dehydrogenase [NAD(+)], cytoplasmic (Gpd1)
2. Isodocosanoyl-CoA + Glycerol 3-phosphate => Coenzyme A + LysoPA(i-22:0/0:0); catalysed by Glycerol-3-phosphate acyltransferase (Gpam)
3. LysoPA(i-22:0/0:0) + Octanoyl-CoA => Coenzyme A + PA(i-22:0/8:0); catalysed by 1-Acyl-sn-glycerol-3-phosphate acyltransferase
4. PA(i-22:0/8:0) + Water => DG(i-22:0/8:0/0:0) + Phosphate; catalysed by Phosphatidate phosphatase
5. DG(i-22:0/8:0/0:0) + Decanoyl-CoA => TG(i-22:0/8:0/10:0) + Coenzyme A; catalysed by Diacylglycerol O-acyltransferase

Proteins
Glycerol-3-phosphate dehydrogenase [NAD(+)], cytoplasmic (Gpd1, P13707)

Metabolites
Coenzyme A; Decanoyl-CoA; DG(i-22:0/8:0/0:0); Dihydroxyacetone phosphate; Glycerol 3-phosphate; Hydrogen Ion; Isodocosanoyl-CoA; LysoPA(i-22:0/0:0); NAD; NADH; Octanoyl-CoA; PA(i-22:0/8:0); Phosphate; TG(i-22:0/8:0/10:0); Water

Pathway: De Novo Triacylglycerol Biosynthesis TG(i-22:0/8:0/10:0) (PW150659)